model_PC (akey7/RBC-GEM-akey7): Reactions with no subsystem (part 4 of 4)
Organism: an organism or community that the file does not name
852 reactions and 135 genes.

635. cplx_HOMODIMER_PPA2_pc concentration
   cplx_HOMODIMER_PPA2 →  (protein compartment)
   Genes: PPA2

636. enzyme_PPA_fwd_pc concentration
   0.601618 cplx_HOMODIMER_PPA2 → enzyme_PPA_fwd  (protein compartment)
   Genes: PPA2

637. cplx_HOMODIMER_PRPS1_pc concentration
   2 protein_PRPS1 → cplx_HOMODIMER_PRPS1  (protein compartment)
   Genes: PRPS1

638. cplx_HOMODIMER_PRPS1_pc concentration
   cplx_HOMODIMER_PRPS1 →  (protein compartment)
   Genes: PRPS1

639. enzyme_PRPPS_fwd_pc concentration
   0.564487 cplx_HOMODIMER_PRPS1 → enzyme_PRPPS_fwd  (protein compartment)
   Genes: PRPS1

640. enzyme_PRPPS_fwd_pc concentration
   enzyme_PRPPS_fwd → enzyme_PRPPS_total  (protein compartment)
   Genes: PRPS1 or PRPS2 or PRPS1L1

641. enzyme_PRPPS_total_pc concentration
   enzyme_PRPPS_total →  (protein compartment)
   Genes: PRPS1 or PRPS2 or PRPS1L1

642. cplx_HOMODIMER_PRPS1L1_pc concentration
   2 protein_PRPS1L1 → cplx_HOMODIMER_PRPS1L1  (protein compartment)
   Genes: PRPS1L1

643. cplx_HOMODIMER_PRPS1L1_pc concentration
   cplx_HOMODIMER_PRPS1L1 →  (protein compartment)
   Genes: PRPS1L1

644. enzyme_PRPPS_fwd_pc concentration
   0.564512 cplx_HOMODIMER_PRPS1L1 → enzyme_PRPPS_fwd  (protein compartment)
   Genes: PRPS1L1

645. cplx_HOMODIMER_PRPS2_pc concentration
   2 protein_PRPS2 → cplx_HOMODIMER_PRPS2  (protein compartment)
   Genes: PRPS2

646. cplx_HOMODIMER_PRPS2_pc concentration
   cplx_HOMODIMER_PRPS2 →  (protein compartment)
   Genes: PRPS2

647. enzyme_PRPPS_fwd_pc concentration
   0.56367 cplx_HOMODIMER_PRPS2 → enzyme_PRPPS_fwd  (protein compartment)
   Genes: PRPS2

648. cplx_HOMODIMER_PRUNE1_pc concentration
   2 protein_PRUNE1 → cplx_HOMODIMER_PRUNE1  (protein compartment)
   Genes: PRUNE1

649. cplx_HOMODIMER_PRUNE1_pc concentration
   cplx_HOMODIMER_PRUNE1 →  (protein compartment)
   Genes: PRUNE1

650. enzyme_PPA_fwd_pc concentration
   0.742281 cplx_HOMODIMER_PRUNE1 → enzyme_PPA_fwd  (protein compartment)
   Genes: PRUNE1

651. cplx_HOMODIMER_RHAG_pc concentration
   2 protein_RHAG → cplx_HOMODIMER_RHAG  (protein compartment)
   Genes: RHAG

652. cplx_HOMODIMER_RHAG_pc concentration
   cplx_HOMODIMER_RHAG →  (protein compartment)
   Genes: RHAG

653. enzyme_CO2t_fwd_pc concentration
   0.674833 cplx_HOMODIMER_RHAG → enzyme_CO2t_fwd  (protein compartment)
   Genes: RHAG

654. enzyme_CO2t_rev_pc concentration
   0.674833 cplx_HOMODIMER_RHAG → enzyme_CO2t_rev  (protein compartment)
   Genes: RHAG

655. enzyme_NH4t_fwd_pc concentration
   0.674833 cplx_HOMODIMER_RHAG → enzyme_NH4t_fwd  (protein compartment)
   Genes: RHAG

656. enzyme_NH4t_rev_pc concentration
   0.674833 cplx_HOMODIMER_RHAG → enzyme_NH4t_rev  (protein compartment)
   Genes: RHAG

657. cplx_HETEROTRIMER_RH_pc concentration
   2 protein_RHAG + protein_RHCE → cplx_HETEROTRIMER_RH  (protein compartment)
   Genes: RHAG and RHCE

658. cplx_HETEROTRIMER_RH_pc concentration
   cplx_HETEROTRIMER_RH →  (protein compartment)
   Genes: RHAG and RHCE

659. enzyme_CO2t_fwd_pc concentration
   0.92122 cplx_HETEROTRIMER_RH → enzyme_CO2t_fwd  (protein compartment)
   Genes: RHAG and RHCE

660. enzyme_CO2t_rev_pc concentration
   0.92122 cplx_HETEROTRIMER_RH → enzyme_CO2t_rev  (protein compartment)
   Genes: RHAG and RHCE

661. enzyme_NH4t_fwd_pc concentration
   0.92122 cplx_HETEROTRIMER_RH → enzyme_NH4t_fwd  (protein compartment)
   Genes: RHAG and RHCE

662. enzyme_NH4t_rev_pc concentration
   0.92122 cplx_HETEROTRIMER_RH → enzyme_NH4t_rev  (protein compartment)
   Genes: RHAG and RHCE

663. cplx_HETEROTETRAMER_RH_pc concentration
   2 protein_RHAG + protein_RHCE + protein_RHD → cplx_HETEROTETRAMER_RH  (protein compartment)
   Genes: RHAG and RHCE and RHD

664. cplx_HETEROTETRAMER_RH_pc concentration
   cplx_HETEROTETRAMER_RH →  (protein compartment)
   Genes: RHAG and RHCE and RHD

665. enzyme_CO2t_fwd_pc concentration
   1.14592 cplx_HETEROTETRAMER_RH → enzyme_CO2t_fwd  (protein compartment)
   Genes: RHAG and RHCE and RHD

666. enzyme_CO2t_rev_pc concentration
   1.14592 cplx_HETEROTETRAMER_RH → enzyme_CO2t_rev  (protein compartment)
   Genes: RHAG and RHCE and RHD

667. enzyme_NH4t_fwd_pc concentration
   1.14592 cplx_HETEROTETRAMER_RH → enzyme_NH4t_fwd  (protein compartment)
   Genes: RHAG and RHCE and RHD

668. enzyme_NH4t_rev_pc concentration
   1.14592 cplx_HETEROTETRAMER_RH → enzyme_NH4t_rev  (protein compartment)
   Genes: RHAG and RHCE and RHD

669. cplx_HOMODIMER_RPE_pc concentration
   2 protein_RPE → cplx_HOMODIMER_RPE  (protein compartment)
   Genes: RPE

670. cplx_HOMODIMER_RPE_pc concentration
   cplx_HOMODIMER_RPE →  (protein compartment)
   Genes: RPE

671. enzyme_RPE_fwd_pc concentration
   0.439111 cplx_HOMODIMER_RPE → enzyme_RPE_fwd  (protein compartment)
   Genes: RPE

672. enzyme_RPE_fwd_pc concentration
   enzyme_RPE_fwd → enzyme_RPE_total  (protein compartment)
   Genes: RPE

673. enzyme_RPE_total_pc concentration
   enzyme_RPE_total →  (protein compartment)
   Genes: RPE

674. enzyme_RPE_rev_pc concentration
   0.439111 cplx_HOMODIMER_RPE → enzyme_RPE_rev  (protein compartment)
   Genes: RPE

675. enzyme_RPE_rev_pc concentration
   enzyme_RPE_rev → enzyme_RPE_total  (protein compartment)
   Genes: RPE

676. cplx_HOMODIMER_RPIA_pc concentration
   2 protein_RPIA → cplx_HOMODIMER_RPIA  (protein compartment)
   Genes: RPIA

677. cplx_HOMODIMER_RPIA_pc concentration
   cplx_HOMODIMER_RPIA →  (protein compartment)
   Genes: RPIA

678. enzyme_RPI_fwd_pc concentration
   0.545427 cplx_HOMODIMER_RPIA → enzyme_RPI_fwd  (protein compartment)
   Genes: RPIA

679. enzyme_RPI_fwd_pc concentration
   enzyme_RPI_fwd → enzyme_RPI_total  (protein compartment)
   Genes: RPIA

680. enzyme_RPI_total_pc concentration
   enzyme_RPI_total →  (protein compartment)
   Genes: RPIA

681. enzyme_RPI_rev_pc concentration
   0.545427 cplx_HOMODIMER_RPIA → enzyme_RPI_rev  (protein compartment)
   Genes: RPIA

682. enzyme_RPI_rev_pc concentration
   enzyme_RPI_rev → enzyme_RPI_total  (protein compartment)
   Genes: RPIA

683. cplx_HOMOHEXAMER_RUVBL1_pc concentration
   6 protein_RUVBL1 → cplx_HOMOHEXAMER_RUVBL1  (protein compartment)
   Genes: RUVBL1

684. cplx_HOMOHEXAMER_RUVBL1_pc concentration
   cplx_HOMOHEXAMER_RUVBL1 →  (protein compartment)
   Genes: RUVBL1

685. enzyme_NTPA_fwd_pc concentration
   1.69308 cplx_HOMOHEXAMER_RUVBL1 → enzyme_NTPA_fwd  (protein compartment)
   Genes: RUVBL1

686. cplx_COMPLEX_RUVBL1_RUVBL2_pc concentration
   6 protein_RUVBL1 + 6 protein_RUVBL2 → cplx_COMPLEX_RUVBL1_RUVBL2  (protein compartment)
   Genes: RUVBL1 and RUVBL2

687. cplx_COMPLEX_RUVBL1_RUVBL2_pc concentration
   cplx_COMPLEX_RUVBL1_RUVBL2 →  (protein compartment)
   Genes: RUVBL1 and RUVBL2

688. enzyme_NTPA_fwd_pc concentration
   2.86707 cplx_COMPLEX_RUVBL1_RUVBL2 → enzyme_NTPA_fwd  (protein compartment)
   Genes: RUVBL1 and RUVBL2

689. cplx_HOMOHEXAMER_RUVBL2_pc concentration
   6 protein_RUVBL2 → cplx_HOMOHEXAMER_RUVBL2  (protein compartment)
   Genes: RUVBL2

690. cplx_HOMOHEXAMER_RUVBL2_pc concentration
   cplx_HOMOHEXAMER_RUVBL2 →  (protein compartment)
   Genes: RUVBL2

691. enzyme_NTPA_fwd_pc concentration
   1.71643 cplx_HOMOHEXAMER_RUVBL2 → enzyme_NTPA_fwd  (protein compartment)
   Genes: RUVBL2

692. cplx_MONOMER_SCN4A_pc concentration
   protein_SCN4A → cplx_MONOMER_SCN4A  (protein compartment)
   Genes: SCN4A

693. cplx_MONOMER_SCN4A_pc concentration
   cplx_MONOMER_SCN4A →  (protein compartment)
   Genes: SCN4A

694. enzyme_NAt_fwd_pc concentration
   1.28216 cplx_MONOMER_SCN4A → enzyme_NAt_fwd  (protein compartment)
   Genes: SCN4A

695. cplx_MONOMER_SCN9A_pc concentration
   protein_SCN9A → cplx_MONOMER_SCN9A  (protein compartment)
   Genes: SCN9A

696. cplx_MONOMER_SCN9A_pc concentration
   cplx_MONOMER_SCN9A →  (protein compartment)
   Genes: SCN9A

697. enzyme_NAt_fwd_pc concentration
   1.36617 cplx_MONOMER_SCN9A → enzyme_NAt_fwd  (protein compartment)
   Genes: SCN9A

698. cplx_HOMODIMER_SLC16A1_pc concentration
   2 protein_SLC16A1 → cplx_HOMODIMER_SLC16A1  (protein compartment)
   Genes: SLC16A1

699. cplx_HOMODIMER_SLC16A1_pc concentration
   cplx_HOMODIMER_SLC16A1 →  (protein compartment)
   Genes: SLC16A1

700. enzyme_L_LACt2_fwd_pc concentration
   0.783766 cplx_HOMODIMER_SLC16A1 → enzyme_L_LACt2_fwd  (protein compartment)
   Genes: SLC16A1

701. enzyme_L_LACt2_rev_pc concentration
   0.783766 cplx_HOMODIMER_SLC16A1 → enzyme_L_LACt2_rev  (protein compartment)
   Genes: SLC16A1

702. enzyme_PYRt2_fwd_pc concentration
   0.783766 cplx_HOMODIMER_SLC16A1 → enzyme_PYRt2_fwd  (protein compartment)
   Genes: SLC16A1

703. enzyme_PYRt2_rev_pc concentration
   0.783766 cplx_HOMODIMER_SLC16A1 → enzyme_PYRt2_rev  (protein compartment)
   Genes: SLC16A1

704. cplx_HOMODIMER_SLC16A7_pc concentration
   2 protein_SLC16A7 → cplx_HOMODIMER_SLC16A7  (protein compartment)
   Genes: SLC16A7

705. cplx_HOMODIMER_SLC16A7_pc concentration
   cplx_HOMODIMER_SLC16A7 →  (protein compartment)
   Genes: SLC16A7

706. enzyme_L_LACt2_fwd_pc concentration
   0.764744 cplx_HOMODIMER_SLC16A7 → enzyme_L_LACt2_fwd  (protein compartment)
   Genes: SLC16A7

707. enzyme_L_LACt2_rev_pc concentration
   0.764744 cplx_HOMODIMER_SLC16A7 → enzyme_L_LACt2_rev  (protein compartment)
   Genes: SLC16A7

708. enzyme_PYRt2_fwd_pc concentration
   0.764744 cplx_HOMODIMER_SLC16A7 → enzyme_PYRt2_fwd  (protein compartment)
   Genes: SLC16A7

709. enzyme_PYRt2_rev_pc concentration
   0.764744 cplx_HOMODIMER_SLC16A7 → enzyme_PYRt2_rev  (protein compartment)
   Genes: SLC16A7

710. cplx_MONOMER_SLC22A4_pc concentration
   protein_SLC22A4 → cplx_MONOMER_SLC22A4  (protein compartment)
   Genes: SLC22A4

711. cplx_MONOMER_SLC22A4_pc concentration
   cplx_MONOMER_SLC22A4 →  (protein compartment)
   Genes: SLC22A4

712. enzyme_Kt1_fwd_pc concentration
   0.518206 cplx_MONOMER_SLC22A4 → enzyme_Kt1_fwd  (protein compartment)
   Genes: SLC22A4

713. cplx_MONOMER_SLC29A1_pc concentration
   protein_SLC29A1 → cplx_MONOMER_SLC29A1  (protein compartment)
   Genes: SLC29A1

714. cplx_MONOMER_SLC29A1_pc concentration
   cplx_MONOMER_SLC29A1 →  (protein compartment)
   Genes: SLC29A1

715. enzyme_ADNt_fwd_pc concentration
   0.441653 cplx_MONOMER_SLC29A1 → enzyme_ADNt_fwd  (protein compartment)
   Genes: SLC29A1

716. enzyme_ADNt_fwd_pc concentration
   enzyme_ADNt_fwd → enzyme_ADNt_total  (protein compartment)
   Genes: SLC29A1

717. enzyme_ADNt_total_pc concentration
   enzyme_ADNt_total →  (protein compartment)
   Genes: SLC29A1

718. enzyme_ADNt_rev_pc concentration
   0.441653 cplx_MONOMER_SLC29A1 → enzyme_ADNt_rev  (protein compartment)
   Genes: SLC29A1

719. enzyme_ADNt_rev_pc concentration
   enzyme_ADNt_rev → enzyme_ADNt_total  (protein compartment)
   Genes: SLC29A1

720. enzyme_INSt_fwd_pc concentration
   0.441653 cplx_MONOMER_SLC29A1 → enzyme_INSt_fwd  (protein compartment)
   Genes: SLC29A1

721. enzyme_INSt_fwd_pc concentration
   enzyme_INSt_fwd → enzyme_INSt_total  (protein compartment)
   Genes: SLC29A1

722. enzyme_INSt_total_pc concentration
   enzyme_INSt_total →  (protein compartment)
   Genes: SLC29A1

723. enzyme_INSt_rev_pc concentration
   0.441653 cplx_MONOMER_SLC29A1 → enzyme_INSt_rev  (protein compartment)
   Genes: SLC29A1

724. enzyme_INSt_rev_pc concentration
   enzyme_INSt_rev → enzyme_INSt_total  (protein compartment)
   Genes: SLC29A1

725. enzyme_ADEt_fwd_pc concentration
   0.441653 cplx_MONOMER_SLC29A1 → enzyme_ADEt_fwd  (protein compartment)
   Genes: SLC29A1

726. enzyme_ADEt_fwd_pc concentration
   enzyme_ADEt_fwd → enzyme_ADEt_total  (protein compartment)
   Genes: SLC29A1 or SLC43A3

727. enzyme_ADEt_total_pc concentration
   enzyme_ADEt_total →  (protein compartment)
   Genes: SLC29A1 or SLC43A3

728. enzyme_ADEt_rev_pc concentration
   0.441653 cplx_MONOMER_SLC29A1 → enzyme_ADEt_rev  (protein compartment)
   Genes: SLC29A1

729. enzyme_ADEt_rev_pc concentration
   enzyme_ADEt_rev → enzyme_ADEt_total  (protein compartment)
   Genes: SLC29A1 or SLC43A3

730. enzyme_HYXNt_fwd_pc concentration
   0.441653 cplx_MONOMER_SLC29A1 → enzyme_HYXNt_fwd  (protein compartment)
   Genes: SLC29A1

731. enzyme_HYXNt_fwd_pc concentration
   enzyme_HYXNt_fwd → enzyme_HYXNt_total  (protein compartment)
   Genes: SLC29A1 or SLC43A3

732. enzyme_HYXNt_total_pc concentration
   enzyme_HYXNt_total →  (protein compartment)
   Genes: SLC29A1 or SLC43A3

733. enzyme_HYXNt_rev_pc concentration
   0.441653 cplx_MONOMER_SLC29A1 → enzyme_HYXNt_rev  (protein compartment)
   Genes: SLC29A1

734. enzyme_HYXNt_rev_pc concentration
   enzyme_HYXNt_rev → enzyme_HYXNt_total  (protein compartment)
   Genes: SLC29A1 or SLC43A3

735. cplx_HOMOTETRAMER_SLC2A1_pc concentration
   4 protein_SLC2A1 → cplx_HOMOTETRAMER_SLC2A1  (protein compartment)
   Genes: SLC2A1

736. cplx_HOMOTETRAMER_SLC2A1_pc concentration
   cplx_HOMOTETRAMER_SLC2A1 →  (protein compartment)
   Genes: SLC2A1

737. enzyme_GLC_Dt_fwd_pc concentration
   1.32062 cplx_HOMOTETRAMER_SLC2A1 → enzyme_GLC_Dt_fwd  (protein compartment)
   Genes: SLC2A1

738. enzyme_GLC_Dt_fwd_pc concentration
   enzyme_GLC_Dt_fwd → enzyme_GLC_Dt_total  (protein compartment)
   Genes: SLC2A2 or SLC2A3 or SLC2A1 or SLC2A4 or SLC2A14

739. enzyme_GLC_Dt_total_pc concentration
   enzyme_GLC_Dt_total →  (protein compartment)
   Genes: SLC2A2 or SLC2A3 or SLC2A1 or SLC2A4 or SLC2A14

740. enzyme_GLC_Dt_rev_pc concentration
   1.32062 cplx_HOMOTETRAMER_SLC2A1 → enzyme_GLC_Dt_rev  (protein compartment)
   Genes: SLC2A1

741. enzyme_GLC_Dt_rev_pc concentration
   enzyme_GLC_Dt_rev → enzyme_GLC_Dt_total  (protein compartment)
   Genes: SLC2A2 or SLC2A3 or SLC2A1 or SLC2A4 or SLC2A14

742. cplx_HOMOTETRAMER_SLC2A14_pc concentration
   4 protein_SLC2A14 → cplx_HOMOTETRAMER_SLC2A14  (protein compartment)
   Genes: SLC2A14

743. cplx_HOMOTETRAMER_SLC2A14_pc concentration
   cplx_HOMOTETRAMER_SLC2A14 →  (protein compartment)
   Genes: SLC2A14

744. enzyme_GLC_Dt_fwd_pc concentration
   1.36129 cplx_HOMOTETRAMER_SLC2A14 → enzyme_GLC_Dt_fwd  (protein compartment)
   Genes: SLC2A14

745. enzyme_GLC_Dt_rev_pc concentration
   1.36129 cplx_HOMOTETRAMER_SLC2A14 → enzyme_GLC_Dt_rev  (protein compartment)
   Genes: SLC2A14

746. cplx_HOMOTETRAMER_SLC2A2_pc concentration
   4 protein_SLC2A2 → cplx_HOMOTETRAMER_SLC2A2  (protein compartment)
   Genes: SLC2A2

747. cplx_HOMOTETRAMER_SLC2A2_pc concentration
   cplx_HOMOTETRAMER_SLC2A2 →  (protein compartment)
   Genes: SLC2A2

748. enzyme_GLC_Dt_fwd_pc concentration
   1.38243 cplx_HOMOTETRAMER_SLC2A2 → enzyme_GLC_Dt_fwd  (protein compartment)
   Genes: SLC2A2

749. enzyme_GLC_Dt_rev_pc concentration
   1.38243 cplx_HOMOTETRAMER_SLC2A2 → enzyme_GLC_Dt_rev  (protein compartment)
   Genes: SLC2A2

750. cplx_HOMOTETRAMER_SLC2A3_pc concentration
   4 protein_SLC2A3 → cplx_HOMOTETRAMER_SLC2A3  (protein compartment)
   Genes: SLC2A3

751. cplx_HOMOTETRAMER_SLC2A3_pc concentration
   cplx_HOMOTETRAMER_SLC2A3 →  (protein compartment)
   Genes: SLC2A3

752. enzyme_GLC_Dt_fwd_pc concentration
   1.31758 cplx_HOMOTETRAMER_SLC2A3 → enzyme_GLC_Dt_fwd  (protein compartment)
   Genes: SLC2A3

753. enzyme_GLC_Dt_rev_pc concentration
   1.31758 cplx_HOMOTETRAMER_SLC2A3 → enzyme_GLC_Dt_rev  (protein compartment)
   Genes: SLC2A3

754. cplx_HOMOTETRAMER_SLC2A4_pc concentration
   4 protein_SLC2A4 → cplx_HOMOTETRAMER_SLC2A4  (protein compartment)
   Genes: SLC2A4

755. cplx_HOMOTETRAMER_SLC2A4_pc concentration
   cplx_HOMOTETRAMER_SLC2A4 →  (protein compartment)
   Genes: SLC2A4

756. enzyme_GLC_Dt_fwd_pc concentration
   1.33335 cplx_HOMOTETRAMER_SLC2A4 → enzyme_GLC_Dt_fwd  (protein compartment)
   Genes: SLC2A4

757. enzyme_GLC_Dt_rev_pc concentration
   1.33335 cplx_HOMOTETRAMER_SLC2A4 → enzyme_GLC_Dt_rev  (protein compartment)
   Genes: SLC2A4

758. cplx_MONOMER_SLC43A3_pc concentration
   protein_SLC43A3 → cplx_MONOMER_SLC43A3  (protein compartment)
   Genes: SLC43A3

759. cplx_MONOMER_SLC43A3_pc concentration
   cplx_MONOMER_SLC43A3 →  (protein compartment)
   Genes: SLC43A3

760. enzyme_ADEt_fwd_pc concentration
   0.469793 cplx_MONOMER_SLC43A3 → enzyme_ADEt_fwd  (protein compartment)
   Genes: SLC43A3

761. enzyme_ADEt_rev_pc concentration
   0.469793 cplx_MONOMER_SLC43A3 → enzyme_ADEt_rev  (protein compartment)
   Genes: SLC43A3

762. enzyme_HYXNt_fwd_pc concentration
   0.469793 cplx_MONOMER_SLC43A3 → enzyme_HYXNt_fwd  (protein compartment)
   Genes: SLC43A3

763. enzyme_HYXNt_rev_pc concentration
   0.469793 cplx_MONOMER_SLC43A3 → enzyme_HYXNt_rev  (protein compartment)
   Genes: SLC43A3

764. cplx_HOMODIMER_SOD1_pc concentration
   2 protein_SOD1 → cplx_HOMODIMER_SOD1  (protein compartment)
   Genes: SOD1

765. cplx_HOMODIMER_SOD1_pc concentration
   cplx_HOMODIMER_SOD1 →  (protein compartment)
   Genes: SOD1

766. enzyme_SPODM_fwd_pc concentration
   0.313923 cplx_HOMODIMER_SOD1 → enzyme_SPODM_fwd  (protein compartment)
   Genes: SOD1

767. enzyme_SPODM_fwd_pc concentration
   enzyme_SPODM_fwd → enzyme_SPODM_total  (protein compartment)
   Genes: SOD1

768. enzyme_SPODM_total_pc concentration
   enzyme_SPODM_total →  (protein compartment)
   Genes: SOD1

769. cplx_HOMODIMER_STEAP3_pc concentration
   2 protein_STEAP3 → cplx_HOMODIMER_STEAP3  (protein compartment)
   Genes: STEAP3

770. cplx_HOMODIMER_STEAP3_pc concentration
   cplx_HOMODIMER_STEAP3 →  (protein compartment)
   Genes: STEAP3

771. enzyme_FE3RD_fwd_pc concentration
   0.790874 cplx_HOMODIMER_STEAP3 → enzyme_FE3RD_fwd  (protein compartment)
   Genes: STEAP3

772. enzyme_FE3RD_fwd_pc concentration
   enzyme_FE3RD_fwd → enzyme_FE3RD_total  (protein compartment)
   Genes: STEAP3

773. enzyme_FE3RD_total_pc concentration
   enzyme_FE3RD_total →  (protein compartment)
   Genes: STEAP3

774. cplx_HOMODIMER_TALDO1_pc concentration
   2 protein_TALDO1 → cplx_HOMODIMER_TALDO1  (protein compartment)
   Genes: TALDO1

775. cplx_HOMODIMER_TALDO1_pc concentration
   cplx_HOMODIMER_TALDO1 →  (protein compartment)
   Genes: TALDO1

776. enzyme_TALA_fwd_pc concentration
   0.597065 cplx_HOMODIMER_TALDO1 → enzyme_TALA_fwd  (protein compartment)
   Genes: TALDO1

777. enzyme_TALA_fwd_pc concentration
   enzyme_TALA_fwd → enzyme_TALA_total  (protein compartment)
   Genes: TALDO1

778. enzyme_TALA_total_pc concentration
   enzyme_TALA_total →  (protein compartment)
   Genes: TALDO1

779. enzyme_TALA_rev_pc concentration
   0.597065 cplx_HOMODIMER_TALDO1 → enzyme_TALA_rev  (protein compartment)
   Genes: TALDO1

780. enzyme_TALA_rev_pc concentration
   enzyme_TALA_rev → enzyme_TALA_total  (protein compartment)
   Genes: TALDO1

781. cplx_HOMODIMER_TKT_pc concentration
   2 protein_TKT → cplx_HOMODIMER_TKT  (protein compartment)
   Genes: TKT

782. cplx_HOMODIMER_TKT_pc concentration
   cplx_HOMODIMER_TKT →  (protein compartment)
   Genes: TKT

783. enzyme_TKT1_fwd_pc concentration
   0.931038 cplx_HOMODIMER_TKT → enzyme_TKT1_fwd  (protein compartment)
   Genes: TKT

784. enzyme_TKT1_fwd_pc concentration
   enzyme_TKT1_fwd → enzyme_TKT1_total  (protein compartment)
   Genes: TKT

785. enzyme_TKT1_total_pc concentration
   enzyme_TKT1_total →  (protein compartment)
   Genes: TKT

786. enzyme_TKT1_rev_pc concentration
   0.931038 cplx_HOMODIMER_TKT → enzyme_TKT1_rev  (protein compartment)
   Genes: TKT

787. enzyme_TKT1_rev_pc concentration
   enzyme_TKT1_rev → enzyme_TKT1_total  (protein compartment)
   Genes: TKT

788. enzyme_TKT2_fwd_pc concentration
   0.931038 cplx_HOMODIMER_TKT → enzyme_TKT2_fwd  (protein compartment)
   Genes: TKT

789. enzyme_TKT2_fwd_pc concentration
   enzyme_TKT2_fwd → enzyme_TKT2_total  (protein compartment)
   Genes: TKT

790. enzyme_TKT2_total_pc concentration
   enzyme_TKT2_total →  (protein compartment)
   Genes: TKT

791. enzyme_TKT2_rev_pc concentration
   0.931038 cplx_HOMODIMER_TKT → enzyme_TKT2_rev  (protein compartment)
   Genes: TKT

792. enzyme_TKT2_rev_pc concentration
   enzyme_TKT2_rev → enzyme_TKT2_total  (protein compartment)
   Genes: TKT

793. cplx_MONOMER_TMEM109_pc concentration
   protein_TMEM109 → cplx_MONOMER_TMEM109  (protein compartment)
   Genes: TMEM109

794. cplx_MONOMER_TMEM109_pc concentration
   cplx_MONOMER_TMEM109 →  (protein compartment)
   Genes: TMEM109

795. enzyme_Kt1_fwd_pc concentration
   0.271242 cplx_MONOMER_TMEM109 → enzyme_Kt1_fwd  (protein compartment)
   Genes: TMEM109

796. enzyme_CA2t_fwd_pc concentration
   0.271242 cplx_MONOMER_TMEM109 → enzyme_CA2t_fwd  (protein compartment)
   Genes: TMEM109

797. cplx_HOMODIMER_TPI1_pc concentration
   2 protein_TPI1 → cplx_HOMODIMER_TPI1  (protein compartment)
   Genes: TPI1

798. cplx_HOMODIMER_TPI1_pc concentration
   cplx_HOMODIMER_TPI1 →  (protein compartment)
   Genes: TPI1

799. enzyme_TPI_fwd_pc concentration
   0.462026 cplx_HOMODIMER_TPI1 → enzyme_TPI_fwd  (protein compartment)
   Genes: TPI1

800. enzyme_TPI_fwd_pc concentration
   enzyme_TPI_fwd → enzyme_TPI_total  (protein compartment)
   Genes: TPI1

801. enzyme_TPI_total_pc concentration
   enzyme_TPI_total →  (protein compartment)
   Genes: TPI1

802. enzyme_TPI_rev_pc concentration
   0.462026 cplx_HOMODIMER_TPI1 → enzyme_TPI_rev  (protein compartment)
   Genes: TPI1

803. enzyme_TPI_rev_pc concentration
   enzyme_TPI_rev → enzyme_TPI_total  (protein compartment)
   Genes: TPI1

804. cplx_HOMODIMER_TRPC6_pc concentration
   2 protein_TRPC6 → cplx_HOMODIMER_TRPC6  (protein compartment)
   Genes: TRPC6

805. cplx_HOMODIMER_TRPC6_pc concentration
   cplx_HOMODIMER_TRPC6 →  (protein compartment)
   Genes: TRPC6

806. enzyme_CA2t_fwd_pc concentration
   1.30354 cplx_HOMODIMER_TRPC6 → enzyme_CA2t_fwd  (protein compartment)
   Genes: TRPC6

807. cplx_HOMOTETRAMER_TRPV2_pc concentration
   4 protein_TRPV2 → cplx_HOMOTETRAMER_TRPV2  (protein compartment)
   Genes: TRPV2

808. cplx_HOMOTETRAMER_TRPV2_pc concentration
   cplx_HOMOTETRAMER_TRPV2 →  (protein compartment)
   Genes: TRPV2

809. enzyme_CA2t_fwd_pc concentration
   1.86931 cplx_HOMOTETRAMER_TRPV2 → enzyme_CA2t_fwd  (protein compartment)
   Genes: TRPV2

810. cplx_COMPLEX_VCP_UBXN6_pc concentration
   protein_UBXN6 + 6 protein_VCP → cplx_COMPLEX_VCP_UBXN6  (protein compartment)
   Genes: UBXN6 and VCP

811. cplx_COMPLEX_VCP_UBXN6_pc concentration
   cplx_COMPLEX_VCP_UBXN6 →  (protein compartment)
   Genes: UBXN6 and VCP

812. enzyme_NTPA_fwd_pc concentration
   2.78649 cplx_COMPLEX_VCP_UBXN6 → enzyme_NTPA_fwd  (protein compartment)
   Genes: UBXN6 and VCP

813. cplx_COMPLEX_VCP_VCPIP1_pc concentration
   6 protein_VCPIP1 + protein_VCP → cplx_COMPLEX_VCP_VCPIP1  (protein compartment)
   Genes: VCP and VCPIP1

814. cplx_COMPLEX_VCP_VCPIP1_pc concentration
   cplx_COMPLEX_VCP_VCPIP1 →  (protein compartment)
   Genes: VCP and VCPIP1

815. enzyme_NTPA_fwd_pc concentration
   3.83115 cplx_COMPLEX_VCP_VCPIP1 → enzyme_NTPA_fwd  (protein compartment)
   Genes: VCP and VCPIP1

816. cplx_HOMODIMER_VDAC1_pc concentration
   2 protein_VDAC1 → cplx_HOMODIMER_VDAC1  (protein compartment)
   Genes: VDAC1

817. cplx_HOMODIMER_VDAC1_pc concentration
   cplx_HOMODIMER_VDAC1 →  (protein compartment)
   Genes: VDAC1

818. enzyme_Kt1_fwd_pc concentration
   0.514425 cplx_HOMODIMER_VDAC1 → enzyme_Kt1_fwd  (protein compartment)
   Genes: VDAC1

819. enzyme_NAt_fwd_pc concentration
   0.514425 cplx_HOMODIMER_VDAC1 → enzyme_NAt_fwd  (protein compartment)
   Genes: VDAC1

820. enzyme_CA2t_fwd_pc concentration
   0.514425 cplx_HOMODIMER_VDAC1 → enzyme_CA2t_fwd  (protein compartment)
   Genes: VDAC1

821. cplx_COMPLEX_VPS4AB_pc concentration
   protein_VPS4A + protein_VPS4B → cplx_COMPLEX_VPS4AB  (protein compartment)
   Genes: VPS4A and VPS4B

822. cplx_COMPLEX_VPS4AB_pc concentration
   cplx_COMPLEX_VPS4AB →  (protein compartment)
   Genes: VPS4A and VPS4B

823. enzyme_NTPA_fwd_pc concentration
   0.730261 cplx_COMPLEX_VPS4AB → enzyme_NTPA_fwd  (protein compartment)
   Genes: VPS4A and VPS4B

824. enzyme_FCYTOB5OXR_rev_pc concentration
   enzyme_FCYTOB5OXR_rev → enzyme_FCYTOB5OXR_total  (protein compartment)
   Genes: (CYB5R3 and CYB5B) or (CYB5R3 and CYB5A)

825. enzyme_METHBCYTBR_rev_pc concentration
   enzyme_METHBCYTBR_rev → enzyme_METHBCYTBR_total  (protein compartment)
   Genes: (CYB5A and HBA1;HBA2 [HBA]) or (CYB5A and HBB) or (CYB5A and HBD) or (CYB5A and HBE1) or (CYB5A and HBG1) or (CYB5A and HBG2) or (CYB5A and HBM) or (CYB5A and HBZ) or (CYB5A and HBQ1) or (CYB5B and HBA1;HBA2 [HBA]) or (CYB5B and HBB) or (CYB5B and HBD) or (CYB5B and HBE1) or (CYB5B and HBG1) or (CYB5B and HBG2) or (CYB5B and HBM) or (CYB5B and HBZ) or (CYB5B and HBQ1)

826. enzyme_NaKt_rev_pc concentration
   enzyme_NaKt_rev → enzyme_NaKt_total  (protein compartment)
   Genes: (ATP1A1 and ATP1B1) or (ATP1A1 and ATP1B2) or (ATP1A1 and ATP1B3) or (ATP1A3 and ATP1B1) or (ATP1A3 and ATP1B2) or (ATP1A3 and ATP1B3) or (ATP1A4 and ATP1B1) or (ATP1A4 and ATP1B2) or (ATP1A4 and ATP1B3)

827. enzyme_ADPT_rev_pc concentration
   enzyme_ADPT_rev → enzyme_ADPT_total  (protein compartment)
   Genes: APRT

828. enzyme_DPGase_rev_pc concentration
   enzyme_DPGase_rev → enzyme_DPGase_total  (protein compartment)
   Genes: BPGM

829. enzyme_GTHOy_rev_pc concentration
   enzyme_GTHOy_rev → enzyme_GTHOy_total  (protein compartment)
   Genes: GSR

830. enzyme_PPA_rev_pc concentration
   enzyme_PPA_rev → enzyme_PPA_total  (protein compartment)
   Genes: PPA1 or LHPP or PRUNE1 or PPA2

831. enzyme_GND_rev_pc concentration
   enzyme_GND_rev → enzyme_GND_total  (protein compartment)
   Genes: PGD

832. enzyme_PRPPS_rev_pc concentration
   enzyme_PRPPS_rev → enzyme_PRPPS_total  (protein compartment)
   Genes: PRPS1 or PRPS2 or PRPS1L1

833. enzyme_SPODM_rev_pc concentration
   enzyme_SPODM_rev → enzyme_SPODM_total  (protein compartment)
   Genes: SOD1

834. enzyme_FE3RD_rev_pc concentration
   enzyme_FE3RD_rev → enzyme_FE3RD_total  (protein compartment)
   Genes: STEAP3

835. enzyme_AMPDA_rev_pc concentration
   enzyme_AMPDA_rev → enzyme_AMPDA_total  (protein compartment)
   Genes: AMPD3

836. enzyme_G6PDH2_rev_pc concentration
   enzyme_G6PDH2_rev → enzyme_G6PDH2_total  (protein compartment)
   Genes: G6PD

837. enzyme_GTHP_rev_pc concentration
   enzyme_GTHP_rev → enzyme_GTHP_total  (protein compartment)
   Genes: GPX1 or GPX4

838. enzyme_Kt1_rev_pc concentration
   enzyme_Kt1_rev → enzyme_Kt1_total  (protein compartment)
   Genes: KCNN4 or KCNAB2 or KCNK5 or PIEZO1 or P2RX1 or P2RX2 or P2RX7 or PANX1 or GRIA1 or TMEM109 or SLC22A4 or VDAC1

839. enzyme_NAt_rev_pc concentration
   enzyme_NAt_rev → enzyme_NAt_total  (protein compartment)
   Genes: SCN9A or SCN4A or PIEZO1 or P2RX1 or P2RX2 or P2RX7 or PANX1 or GRIA1 or VDAC1

840. enzyme_HXPRT_rev_pc concentration
   enzyme_HXPRT_rev → enzyme_HXPRT_total  (protein compartment)
   Genes: HPRT1

841. enzyme_NTDAMP_rev_pc concentration
   enzyme_NTDAMP_rev → enzyme_NTDAMP_total  (protein compartment)
   Genes: NT5C2

842. enzyme_NTDIMP_rev_pc concentration
   enzyme_NTDIMP_rev → enzyme_NTDIMP_total  (protein compartment)
   Genes: NT5C2

843. enzyme_PFK_rev_pc concentration
   enzyme_PFK_rev → enzyme_PFK_total  (protein compartment)
   Genes: (PFKL and PFKM) or (PFKL and PFKP) or PFKP or PFKL or PFKM

844. enzyme_PYK_rev_pc concentration
   enzyme_PYK_rev → enzyme_PYK_total  (protein compartment)
   Genes: PKM or PKLR

845. enzyme_NTPA_rev_pc concentration
   enzyme_NTPA_rev → enzyme_NTPA_total  (protein compartment)
   Genes: (VCP and NSFL1C) or (VCP and FAF1) or (VCP and NPLOC4 and UFD1) or (VCP and NPLOC4 and UFD1 and FAF1) or (VCP and NPLOC4 and UFD1 and FAF2) or (VCP and NPLOC4 and UFD1 and UBXN1) or (VCP and NPLOC4 and UFD1 and UBXN7) or (VCP and PLAA) or (VCP and VCPIP1) or (VCP and UBXN6) or (VCP and DERL1) or (VPS4B and VPS4A) or (HSP90AA1 and CDC37) or (HSP90AB1 and CDC37) or HSPA8 or RUVBL2 or RUVBL1 or (RUVBL2 and RUVBL1) or ACTA1 or ACTB or ACTG1 or ACTG2 or ACTC1 or ABCE1 or NSF or CFTR

846. enzyme_ADA_rev_pc concentration
   enzyme_ADA_rev → enzyme_ADA_total  (protein compartment)
   Genes: ADA

847. enzyme_ADNK1_rev_pc concentration
   enzyme_ADNK1_rev → enzyme_ADNK1_total  (protein compartment)
   Genes: ADK

848. enzyme_BILIREDy_rev_pc concentration
   enzyme_BILIREDy_rev → enzyme_BILIREDy_total  (protein compartment)
   Genes: BLVRB or BLVRA

849. enzyme_CA2t_rev_pc concentration
   enzyme_CA2t_rev → enzyme_CA2t_total  (protein compartment)
   Genes: CACNA1A or GRIA1 or TRPC6 or TRPV2 or PIEZO1 or P2RX1 or P2RX2 or P2RX7 or PANX1 or TMEM109 or VDAC1

850. enzyme_OXYHBAOX_rev_pc concentration
   enzyme_OXYHBAOX_rev → enzyme_OXYHBAOX_total  (protein compartment)
   Genes: HBA1;HBA2 [HBA] or HBB or HBD or HBE1 or HBG1 or HBG2 or HBM or HBQ1 or HBZ

851. enzyme_HEX1_rev_pc concentration
   enzyme_HEX1_rev → enzyme_HEX1_total  (protein compartment)
   Genes: HK3 or HK1

852. Proteome budget demand (Hemoglobin)
   Hemoglobin Budget Constraint → Total Budget Constraint  (cytosol)